One subsystem of Skeletal Muscle ['T3(81416)'] (ACabbia/tissueModels-distance), a genome-scale metabolic model of an organism or community that the file does not name: 26 reactions and 29 genes.
The model file names no subsystems; reactions are grouped by the subsystem or pathway that their identifiers have in BiGG, VMH, KEGG or MetaCyc, so a group may be only a fragment of its pathway.

1. Glucosylceramidase
   D-glucosyl-N-acylsphingosine + water -> N-acylsphingosine + D-glucopyranose  (cytoplasm)
   Genes: HGNC:4177

2. Ceramide kinase
   ATP(4-) + N-acylsphingosine -> ADP(3-) + N-acylsphingosine 1-phosphate(2-) + proton  (cytoplasm)
   Genes: HGNC:19256

3. galactosidase, alpha
   Digalactosylceramide + water -> D-galactose + N-acyl-beta-D-galactosylsphingosine  (lysosome)
   Genes: HGNC:4296

4. Galactocerebrosidase
   N-acyl-beta-D-galactosylsphingosine + water -> N-acylsphingosine + D-galactose  (lysosome)
   Genes: HGNC:4115

5. N-acylsphingosine amidohydrolase
   N-acylsphingosine + water -> fatty acid anion + sphingosine(1+)  (lysosome)
   Genes: HGNC:735

6. Beta-galactosidase
   beta-D-galactosyl-(1->4)-beta-D-glucosyl-(1<->1)-N-acylsphingosine + water -> D-galactose + D-glucosyl-N-acylsphingosine  (lysosome)
   Genes: (HGNC:4122 and HGNC:4298 and HGNC:7758 and HGNC:9251) or (HGNC:4298 and HGNC:9251)

7. Glucosylceramidase
   D-glucosyl-N-acylsphingosine + water -> N-acylsphingosine + D-glucopyranose  (lysosome)
   Genes: HGNC:4177

8. serine C-palmitoyltransferase, EC 2.3.1.50
   proton + palmitoyl-CoA(4-) + L-serine -> 3-dehydrosphinganinium(1+) + carbon dioxide + coenzyme A(4-)  (cytoplasm)
   Genes: HGNC:11277 and HGNC:11278 and HGNC:16253

9. 3-Dehydrosphinganine reductase, EC 1.1.1.102
   3-dehydrosphinganinium(1+) + proton + NADPH(4-) -> NADP(3-) + sphinganine(1+)  (cytoplasm)
   Genes: HGNC:4021

10. dihydroceramide desaturase
   dihydroceramide + NADP(3-) -> N-acylsphingosine + proton + NADPH(4-)  (cytoplasm)
   Genes: HGNC:13709 or HGNC:13709 or HGNC:20113

11. hexadecanal:NADP+ delta2-oxidoreductase EC:1.3.1.27
   Hexadecenal + proton + NADPH(4-) -> hexadecanal + NADP(3-)  (cytoplasm)

12. dihydrosphingosine N-acyltransferase
   fatty acyl-CoA + sphinganine(1+) -> coenzyme A(4-) + dihydroceramide + 5 proton  (cytoplasm)

13. dihydroceramide desaturase
   dihydroceramide + FAD -> N-acylsphingosine + FADH2(2-)  (cytoplasm)
   Genes: HGNC:13709 or HGNC:13709 or HGNC:20113

14. sphingolipid long chain base kinase (sphinganine), EC 2.7.1.91
   ATP(4-) + sphinganine(1+) -> ADP(3-) + proton + sphinganine 1-phosphate(1-)  (cytoplasm)
   Genes: HGNC:11240 or HGNC:18859

15. 3-sn-phosphatidate phosphohydrolase Sphingolipid metabolism EC:3.1.3.4
   water + sphinganine 1-phosphate(1-) -> hydrogenphosphate + sphinganine(1+)  (cytoplasm)
   Genes: HGNC:17720 or HGNC:19953 or HGNC:9228 or HGNC:9229 or HGNC:9230

16. Sphingosine-1-phosphate lyase
   water + sphingosine 1-phosphate(1-) -> O-phosphonatoethanaminium(1-) + proton + palmitate  (endoplasmic reticulum)
   Genes: HGNC:10817

17. Lactosylceramide alpha-2,3-sialyltransferase, Golgi apparatus
   CMP-N-acetyl-beta-neuraminate(2-) + beta-D-galactosyl-(1->4)-beta-D-glucosyl-(1<->1)-N-acylsphingosine -> CMP(2-) + alpha-N-acetylneuraminosyl-(2->3)-beta-D-galactosyl-(1->4)-beta-D-glucosyl-(1<->1')-N-acylsphingosine(1-) + proton  (Golgi apparatus)
   Genes: HGNC:10872

18. Beta-1,4 N-acetylgalactosaminyltransferase
   alpha-N-acetylneuraminosyl-(2->3)-beta-D-galactosyl-(1->4)-beta-D-glucosyl-(1<->1')-N-acylsphingosine(1-) + UDP-N-acetyl-D-galactosamine(2-) -> beta-D-GalNAc-(1->4)-[alpha-Neu5Ac-(2->3)]-beta-D-Gal-(1->4)-beta-D-Glc-(1<->1')-Cer(1-) + proton + UDP(3-)  (Golgi apparatus)
   Genes: HGNC:4117

19. Beta-1,3-galactosyltransferase 4
   beta-D-GalNAc-(1->4)-[alpha-Neu5Ac-(2->3)]-beta-D-Gal-(1->4)-beta-D-Glc-(1<->1')-Cer(1-) + UDP-D-galactose(2-) -> alpha-N-acetylneuraminosyl-(2->3)-[beta-D-galactosyl-(1->3)-N-acetyl-beta-D-galactosaminyl-(1->4)]-beta-D-galactosyl-(1->4)-beta-D-glucosyl-(1<->1')--N-acylsphingosine + UDP(3-)  (Golgi apparatus)
   Genes: HGNC:919

20. CMP-N-acetylneuraminate-beta-galactosamide-alpha-2,3-sialyltransferase, Golgi apparatus
   CMP-N-acetyl-beta-neuraminate(2-) + alpha-N-acetylneuraminosyl-(2->3)-[beta-D-galactosyl-(1->3)-N-acetyl-beta-D-galactosaminyl-(1->4)]-beta-D-galactosyl-(1->4)-beta-D-glucosyl-(1<->1')--N-acylsphingosine -> CMP(2-) + alpha-N-acetylneuraminosyl-(2->3)-beta-D-galactosyl-(1->3)-N-acetyl-beta-D-galactosaminyl-(1->4)-[alpha-N-acetylneuraminosyl-(2->3)]-beta-D-galactosyl-(1->4)-beta-D-glucosyl-(1<->1')-N-acylsphingosine  (Golgi apparatus)
   Genes: HGNC:10863

21. Beta-galactoside alpha-2,3-sialyltransferase
   CMP-N-acetyl-beta-neuraminate(2-) + alpha-N-acetylneuraminosyl-(2->3)-beta-D-galactosyl-(1->3)-N-acetyl-beta-D-galactosaminyl-(1->4)-[alpha-N-acetylneuraminosyl-(2->3)]-beta-D-galactosyl-(1->4)-beta-D-glucosyl-(1<->1')-N-acylsphingosine -> CMP(2-) + alpha-Neu5Ac-(2->8)-alpha-Neu5Ac-(2->3)-beta-Gal-(1->3)-beta-GalNAc-(1->4)-[alpha-Neu5Ac-(2->3)]-beta-Gal-(1->4)-beta-Glc-(1<->1')-Cer  (Golgi apparatus)
   Genes: HGNC:17827

22. sphingosine kinase 2, EC 2.7.1.91
   ATP(4-) + sphingosine(1+) -> ADP(3-) + proton + sphingosine 1-phosphate(1-)  (cytoplasm)
   Genes: HGNC:11240 or HGNC:18859

23. sphinganine-1-phosphate palmitaldehyde-lyase Sphingolipid metabolism EC:4.1.2.27
   sphingosine 1-phosphate(1-) -> Hexadecenal + O-phosphonatoethanaminium(1-)  (cytoplasm)
   Genes: HGNC:10817

24. Ceramide glucosyltransferase
   N-acylsphingosine + UDP-D-glucose(2-) -> D-glucosyl-N-acylsphingosine + proton + UDP(3-)  (endoplasmic reticulum)
   Genes: HGNC:12524

25. S-Adenosyl-L-methionine:methylethanolamine phosphate N-methyltransferase Glycerophospholipid metabolism EC:2.1.1.103
   N-methylethanolaminium phosphate(1-) + S-adenosyl-L-methionine <-> N,N-dimethylethanolamine phosphate + S-adenosyl-L-homocysteine + 2 proton  (cytoplasm)

26. S-Adenosyl-L-methionine:phosphodimethylethanolamine N-methyltransferase Glycerophospholipid metabolism EC:2.1.1.103
   N,N-dimethylethanolamine phosphate + S-adenosyl-L-methionine <-> S-adenosyl-L-homocysteine + choline phosphate(1-)  (cytoplasm)

Genes: HGNC:4021, HGNC:735, HGNC:919, HGNC:19256, HGNC:13709, HGNC:20113, HGNC:4115, HGNC:4117, HGNC:4177, HGNC:4296, HGNC:4122, HGNC:4298, HGNC:7758, HGNC:9251, HGNC:11277, HGNC:11278, HGNC:16253, HGNC:10817, HGNC:10872, HGNC:11240, HGNC:18859, HGNC:10863, HGNC:17827, HGNC:12524, HGNC:17720, HGNC:19953, HGNC:9228, HGNC:9229, HGNC:9230

Subsystem: Sphingolipid metabolism